One subsystem of AGORA2 Streptococcus pneumoniae GA47522, a genome-scale metabolic model of Streptococcus pneumoniae GA47522, version 2.01: 11 reactions and 1 gene.

- Adenosyl cobyrinate diamide + 4 ATP + 4 L-glutamine + 4 H2O => adenosyl-cobyric acid + 4 ADP + 4 L-glutamate + 4 H+ + 4 phosphate in the cytosol. adenosylcobyric acid synthase (glutamine-hydrolysing) (EC 6.3.5.10), encoded by 760840.3.1506.peg.
- ATP + Cobinamide + H+ <=> Adenosyl cobinamide + triphosphate(5-) in the cytosol. Cobinamide adenyltransferase (EC 2.5.1.17), no gene assigned.
- Adenosyl cobinamide + ATP => Adenosyl cobinamide phosphate + ADP + H+ in the cytosol. Adenosyl cobinamide kinase (EC 2.7.1.156), no gene assigned.
- Adenosyl cobinamide phosphate + GTP + H+ => Adenosine-GDP-cobinamide + Diphosphate in the cytosol. Adenosyl cobinamide phosphate guanyltransferase (EC 2.7.1.156), no gene assigned.
- Adenosine-GDP-cobinamide + N1-(alpha-D-ribosyl)-5,6-dimethylbenzimidazole => Adenosylcobalamin + GMP + H+ in the cytosol. Adenosylcobalamin 5-phosphate synthase (EC 3.1.3.73), no gene assigned.
- 2 S-Adenosyl-L-methionine + Coproporphyrinogen III => 2 CO2 + 2 5-Deoxyadenosine + 2 L-methionine + Protoporphyrinogen IX in the cytosol. Oxygen Independent coproporphyrinogen-III oxidase (EC 1.3.99.22), no gene assigned.
- 3 Fumarate + Protoporphyrinogen IX => Protoporphyrin + 3 Succinate in the cytosol. protoporphyrinogen oxidase (anaerobic) (EC 1.3.3.4), no gene assigned.
- N1-(5-Phospho-alpha-D-ribosyl)-5,6-dimethylbenzimidazole + H2O => phosphate + N1-(alpha-D-ribosyl)-5,6-dimethylbenzimidazole in the cytosol. alpha-ribazole 5-phosphate phosphatase (EC 3.1.3.-), no gene assigned.
- 2 S-Adenosyl-L-methionine + Uroporphyrinogen III => 2 S-Adenosyl-L-homocysteine + dihydrosirohydrochlorin + H+ in the cytosol. uroporphyrinogen methyltransferase (EC 2.1.1.107), no gene assigned.
- dihydrosirohydrochlorin + NAD+ => H+ + NADH + sirohydrochlorin in the cytosol. sirohydrochlorin dehydrogenase (NAD) (EC 1.3.1.76, 2.1.1.107), no gene assigned.
- Fe2+ + sirohydrochlorin => 3 H+ + Siroheme in the cytosol. sirohydrochlorin ferrochelatase (EC 2.1.1.107, 1.3.1.76, 4.99.1.4), no gene assigned.

Subsystem: Vitamin B12 metabolism